Zeatin biosynthesis in Bacillus atrophaeus BACI051 N
Subsystem of AGORA2 Bacillus atrophaeus BACI051 N, a genome-scale metabolic model of Bacillus atrophaeus BACI051 N, version 2.01. It holds 3 reactions and 3 genes.

1. 2-Isopentenyl-diphosphate:ATP delta2-isopentenyltransferase
   ATP + Dimethylallyl diphosphate + H+ ⇌ Isopentenyladenosine-5-triphosphate + Diphosphate  (cytosol)
   Genes: WP_003328546.1 or BAC51N_RS13225

2. 2-Isopentenyl-diphosphate:ADP delta2-isopentenyltransferase
   ADP + Dimethylallyl diphosphate + H+ ⇌ Isopnetenyladenosine-5-diphosphate + Diphosphate  (cytosol)
   Genes: BAC51N_RS13225 or WP_003328546.1

3. Thiazole tautomerase (TenI)
   2-[(2R,5Z)-2-Carboxy-4-methylthiazol-5(2H)-ylidene]ethyl phosphate ⇌ 4-Methyl-5-[2-(phosphonooxy)ethyl]-1,3-thiazole-2-carboxylate  (cytosol)
   Genes: 876283.3.714_3.peg